One subsystem of Path2Models BMID000000141049, a genome-scale metabolic model of Shewanella pealeana (strain ATCC 700345 / ANG-SQ1): 31 reactions and 34 genes.
The model assigns no subsystems; reactions are grouped by the KEGG pathway of their KEGG reaction, so a group may be only a fragment of its pathway. Arrows are two-way because the pipeline did not curate directions.

reaction | equation | compartment | EC | gene rule | PMID
4-(2-carboxyphenyl)-4-oxobutanoyl-CoA dehydratase (cyclizing) | H2O + 1,4-dihydroxy-2-naphthoyl-CoA(4-) <=> H(+) + 4-(2'-carboxyphenyl)-4-oxobutyryl-CoA | intracellular | 4.1.3.36 | Spea_4225 or MetaCyc_GHG5_4403_MONOMER | -
O-Succinylbenzoate:CoA ligase (AMP-forming) | diphosphate(3-) + AMP + 4-(2'-carboxyphenyl)-4-oxobutyryl-CoA <=> CoA + 2-succinatobenzoate + ATP | intracellular | 6.2.1.26 | Spea_3974 or MetaCyc_GHG5_4148_MONOMER | -
(1R,6R)-6-hydroxy-2-succinylcyclohexa-2,4-diene-1-carboxylate hydrolyase (2-succinylbenzoate-forming) | 2-succinatobenzoate + H2O <=> (1R,6R)-2-(3-carboxylatopropanoyl)-6-hydroxycyclohexa-2,4-diene-1-carboxylate | intracellular | 4.2.1.113 | Spea_3973 or MetaCyc_GHG5_4147_MONOMER | -
2-succinyl-6-hydroxy-2,4-cyclohexadiene-1-carboxylate synthase | (1R,6R)-2-(3-carboxylatopropanoyl)-6-hydroxycyclohexa-2,4-diene-1-carboxylate + pyruvate <=> 2-succinyl-5-enolpyruvyl-6-hydroxy-3-cyclohexene-1-carboxylate | intracellular | 4.2.99.20 | Spea_3972 or MetaCyc_GHG5_4145_MONOMER | -
2-succinyl-5-enolpyruvyl-6-hydroxy-3-cyclohexene-1-carboxylate synthase | H(+) + 2-oxoglutarate + isochorismate(2-) <=> CO(2) + 2-succinyl-5-enolpyruvyl-6-hydroxy-3-cyclohexene-1-carboxylate | intracellular | 2.2.1.9 | Spea_3971 or MetaCyc_GHG5_4145_MONOMER | -
4-hydroxy-3-polyprenylbenzoate carboxy-lyase | H(+) + 4-Hydroxy-3-polyprenylbenzoate <=> CO(2) + 2-Polyprenylphenol | intracellular | 4.1.1.- | Spea_0521 or Spea_0687 | -
2-polyprenylphenol,NADPH:oxygen oxidoreductase (6-hydroxylating) | H2O + NADP(+) + 2-Polyprenyl-6-hydroxyphenol <=> H(+) + dioxygen + 2-Polyprenylphenol + NADPH | intracellular | - | Spea_3794 | -
R04987 | 3-(all-trans-octaprenyl)benzene-1,2-diol + H2O + NADP(+) <=> H(+) + 2-octaprenylphenol + dioxygen + NADPH | intracellular | 1.14.13.- | Spea_3794 or MetaCyc_GHG5_3963_MONOMER | -
3-octaprenyl-4-hydroxybenzoate carboxy-lyase | H(+) + 4-hydroxy-3-octaprenylbenzoate <=> CO(2) + 2-octaprenylphenol | intracellular | 4.1.1.- | Spea_0521 or Spea_0687 or MetaCyc_GHG5_553_MONOMER | -
4-Hydroxyphenylpyruvate:oxygen oxidoreductase (hydroxylating,decarboxylating) | CO(2) + homogentisate <=> 3-(4-hydroxyphenyl)pyruvate + dioxygen | intracellular | 1.13.11.27 | Spea_1873 or MetaCyc_GHG5_1962_MONOMER | -
L-tyrosine:2-oxoglutarate aminotransferase | 2-oxoglutarate + L-tyrosine zwitterion <=> 3-(4-hydroxyphenyl)pyruvate + L-glutamate | intracellular | 2.6.1.1, 2.6.1.5, 2.6.1.57, 2.6.1.9 | Spea_2070 or Spea_2458 or Spea_3654 or Spea_2228 or MetaCyc_GHG5_2332_MONOMER | -
R08773 | H2O + 2-Polyprenyl-6-methoxy-1,4-benzoquinone <=> dioxygen + 2-Polyprenyl-6-methoxyphenol | intracellular | 1.14.13.- | Spea_3305 | -
S-adenosyl-L-methionine:3-polyprenylcatechol 1-O-methyltransferase | H(+) + S-adenosyl-L-homocysteine + 2-Polyprenyl-6-methoxyphenol <=> S-adenosyl-L-methionine + 2-Polyprenyl-6-hydroxyphenol | intracellular | 2.1.1.222 | Spea_2066 | -
S-adenosyl-L-methionine:3-(all-trans-octaprenyl)benzene-1,2-diol 2-O-methyltransferase | H(+) + 2-methoxy-6-(all-trans-octaprenyl)phenol + S-adenosyl-L-homocysteine <=> S-adenosyl-L-methionine + 3-(all-trans-octaprenyl)benzene-1,2-diol | intracellular | 2.1.1.222, 2.1.1.64 | Spea_2066 or MetaCyc_GHG5_2162_MONOMER | -
R08781 | S-adenosyl-L-homocysteine + Ubiquinone <=> S-adenosyl-L-methionine + 2-Polyprenyl-3-methyl-5-hydroxy-6-methoxy-1,4-benzoquinone | intracellular | 2.1.1.114, 2.1.1.64 | Spea_2066 | -
R08775 | H2O + NADP(+) + 2-Polyprenyl-3-methyl-5-hydroxy-6-methoxy-1,4-benzoquinone <=> H(+) + dioxygen + NADPH + 2-Polyprenyl-3-methyl-6-methoxy-1,4-benzoquinone | intracellular | 1.14.13.- | Spea_3135 | -
R08774 | S-adenosyl-L-homocysteine + 2-Polyprenyl-3-methyl-6-methoxy-1,4-benzoquinone <=> S-adenosyl-L-methionine + 2-Polyprenyl-6-methoxy-1,4-benzoquinone | intracellular | 2.1.1.201 | Spea_3792 | -
R05614 | H(+) + S-adenosyl-L-homocysteine + Ubiquinone-8 <=> S-adenosyl-L-methionine + 5-hydroxy-6-methoxy-3-methyl-2-octaprenyl-1,4-benzoquinone | intracellular | 2.1.1.64 | Spea_2066 | -
2-Octaprenyl-3-methyl-6-methoxy-1,4-benzoquinone ,NADPH2:oxygen oxidoreductase | H2O + NADP(+) + 5-hydroxy-6-methoxy-3-methyl-2-octaprenyl-1,4-benzoquinone <=> H(+) + dioxygen + NADPH + 2-Octaprenyl-3-methyl-6-methoxy-1,4-benzoquinone | intracellular | 1.14.13.- | Spea_3135 | -
methyltransferase | H(+) + S-adenosyl-L-homocysteine + 2-Octaprenyl-3-methyl-6-methoxy-1,4-benzoquinone <=> S-adenosyl-L-methionine + 6-methoxy-2-octaprenyl-1,4-benzoquinone | intracellular | 2.1.1.163, 2.1.1.201 | Spea_3792 | -
R04989 | 2-methoxy-6-(all-trans-octaprenyl)phenol + dioxygen + NADPH <=> 6-methoxy-2-octaprenyl-1,4-benzoquinone + H2O + NADP(+) | intracellular | 1.14.13.- | Spea_3305 | -
R06859 | H(+) + Phylloquinone + S-adenosyl-L-homocysteine <=> S-adenosyl-L-methionine + demethylphylloquinone | intracellular | 2.1.1.163 | Spea_3792 | -
R06858 | 1,4-dihydroxy-2-naphthoate + Phytyl diphosphate <=> diphosphate(3-) + CO(2) + demethylphylloquinone | intracellular | 2.5.1.- | Spea_2793 | -
all-trans-polyprenyl diphosphate:1,4-dihydroxy-2-naphthoate polyprenyltransferase | 1,4-dihydroxy-2-naphthoate + all-trans-Octaprenyl diphosphate <=> diphosphate(3-) + CO(2) + 2-Demethylmenaquinone | intracellular | 2.5.1.74 | Spea_2793 | -
S-adenosyl-L-methione:demethylmenaquinone methyltransferase | H(+) + S-adenosyl-L-homocysteine + Menaquinone <=> S-adenosyl-L-methionine + 2-Demethylmenaquinone | intracellular | 2.1.1.163 | Spea_3792 | -
Polyisopentenylpyrolinate:4-hydroxybenzoate nonaprenyltransferase | H(+) + diphosphate(3-) + 4-Hydroxy-3-polyprenylbenzoate <=> 4-hydroxybenzoate + all-trans-Polyprenyl diphosphate | intracellular | 2.5.1.-, 2.5.1.39 | Spea_0469 | -
chorismate pyruvate-lyase (4-hydroxybenzoate-forming) | 4-hydroxybenzoate + pyruvate <=> chorismate(2-) | intracellular | 4.1.3.40 | Spea_4148 or MetaCyc_GHG5_4322_MONOMER | -
chorismate hydroxymutase | chorismate(2-) <=> isochorismate(2-) | intracellular | 5.4.4.2, 5.4.99.6 | Spea_4089 or MetaCyc_GHG5_4263_MONOMER | -
all-trans-octaprenyl-diphosphate:4-hydroxybenzoate 3-octaprenyltransferase | 4-hydroxybenzoate + all-trans-Octaprenyl diphosphate <=> diphosphate(3-) + 4-hydroxy-3-octaprenylbenzoate | intracellular | 2.5.1.-, 2.5.1.39 | Spea_0469 or MetaCyc_GHG5_501_MONOMER | -
4-Hydroxybenzoyl-CoA hydrolase | H2O + 4-hydroxybenzoyl-CoA(4-) <=> H(+) + CoA + 4-hydroxybenzoate | intracellular | 3.1.2.23 | MetaCyc_GHG5_4069_MONOMER | -
1,4-dihydroxy-2-naphthoyl-CoA hydrolase | H2O + 1,4-dihydroxy-2-naphthoyl-CoA(4-) <=> H(+) + CoA + 1,4-dihydroxy-2-naphthoate | intracellular | 3.1.2.28 | - | -

Subsystem: Ubiquinone and other terpenoid-quinone biosynthesis